One subsystem of GCF_001421965 (apachecolab/GEM-Generation-Pipeline), a genome-scale metabolic model of an organism or community that the file does not name: 5 reactions and 3 genes.
The model file names no subsystems; reactions are grouped by the subsystem or pathway that their identifiers have in BiGG, VMH, KEGG or MetaCyc, so a group may be only a fragment of its pathway.

- N-Acetyl-D-mannosamine + ATP -> N-Acetyl-D-mannosamine 6-phosphate + ADP + H+ in the cytosol. N-acetyl-D-mannosamine kinase, encoded by WP_056000070.1.
- D-Glucose <-> Beta-D-Glucose in the cytosol. Alpha-D-Glucose 1-epimerase, no gene assigned.
- ATP + Beta-D-Glucose -> ADP + Beta D glucose 6 phosphate + H+ in the cytosol. ATP D-glucose 6-phosphotransferase, encoded by WP_082449628.1.
- Alpha D-glucose <-> D-Glucose in the cytosol. Aldose 1-epimerase (EC 5.1.3.3), encoded by WP_055996710.1.
- ATP + D-Glucose -> ADP + D-Glucose 6-phosphate + H+ in the cytosol. Hexokinase (D-glucose:ATP), encoded by WP_082449628.1.

Subsystem: Carbohydrate Metabolism